Path2Models BMID000000142301: Butirosin and neomycin biosynthesis
Organism: Treponema pallidum subsp. pallidum str. Mexico A
1 reaction and 1 gene.
The model assigns no subsystems; reactions are grouped by the KEGG pathway of their KEGG reaction, so a group may be only a fragment of its pathway. Arrows are two-way because the pipeline did not curate directions.

reaction | equation | compartment | EC | gene rule | PMID
ATP:D-glucose 6-phosphotransferase | H(+) + beta-D-glucose 6-phosphate(2-) + ADP ⇌ ATP + D-glucopyranose | intracellular | 2.7.1.1, 2.7.1.2 | TPAMA_0505 | -